Alternate Carbon and Nitrogen source, Amines and Polyamines Metabolism in an organism or community that the file does not name
Subsystem of SRR9220324.asm1 (Gibbons-Lab/2021_microbiome_course_data), a genome-scale metabolic model of an organism or community that the file does not name. It holds 13 reactions and 2 genes.
The model file names no subsystems; reactions are grouped by the subsystem or pathway that their identifiers have in BiGG, VMH, KEGG or MetaCyc, so a group may be only a fragment of its pathway.

reaction | equation | compartment | EC | gene rule | PMID
BETALDHy: Betaine-aldehyde dehydrogenase | Betaine aldehyde + H2O + NADP+ => Glycine betaine + 2 H+ + NADPH | cytosol | 1.2.1.8 | - | -
GBDM: Glycine betaine demethylase | Glycine betaine + H2O + O2 => N,N-Dimethylglycine + Formaldehyde + Hydrogen peroxide | cytosol | - | k141_180_18 | -
DMGDH2: Dimethylglycine dehydrogenase | N,N-Dimethylglycine + H2O + NAD+ <=> Formaldehyde + H+ + NADH + Sarcosine | cytosol | - | - | -
SARCOX2: Sarcosine oxidase  tetrahydrofolate dependent | O2 + Sarcosine + 5,6,7,8-Tetrahydrofolate => Glycine + Hydrogen peroxide + 5,10-Methylenetetrahydrofolate | cytosol | - | - | -
CHOLSH: CHOLINE-SULFATASE-RXN | Choline sulfate + H2O => Choline + H+ + Sulfate | cytosol | 3.1.6.6 | - | -
CREAT: Creatinase | Creatine cytosol + H2O => Sarcosine + Urea | cytosol | - | - | -
CRNDH: Carnitine 3 dehydrogenase | L-Carnitine + NAD+ => 3 dehydrocarnitine + H+ + NADH | cytosol | - | - | -
OCOAT4: 3 oxoacid CoA transferase  Succinyl CoA dehydrocarnitine | 3 dehydrocarnitine + Succinyl-CoA => 3 dehydrocarnitine coenzyme A + Succinate | cytosol | - | - | -
GLYBACT1r: Glycine betaine CoA C acetyltransferase | CoA + 3 dehydrocarnitine coenzyme A <=> Acetyl-CoA + Glycine betaine coenzyme A | cytosol | - | - | -
GLYBCOAT: Glycine betaine CoA thioesterase | Glycine betaine coenzyme A + H2O => CoA + Glycine betaine + H+ | cytosol | - | - | -
CRTNIH: Creatinine iminohydrolase | Creatinine + H2O + H+ => N Methylhydantoin + Ammonium | cytosol | - | k141_240_118 | -
NMTHDA: N methylhydantoinase  ATP hydrolysing | ATP + 2 H2O + N Methylhydantoin => N Carbamoylsarcosine + ADP + 2 H+ + Phosphate | cytosol | - | - | -
CARBSARAH: N carbamoylsarcosine amidohydrolase | N Carbamoylsarcosine + H2O + 2 H+ => CO2 + Ammonium + Sarcosine | cytosol | - | - | -

Genes: k141_240_118, k141_180_18